Glycine, serine, alanine, and threonine metabolism in Pseudomonas aeruginosa PABL056
Subsystem of AGORA2 Pseudomonas aeruginosa PABL056, a genome-scale metabolic model of Pseudomonas aeruginosa PABL056, version 2.01. It holds 27 reactions and 69 genes.
Reactions are grouped by the subsystem they have in other AGORA2 strains.

1. aspartate kinase, irreversible (ASPKi)
   L-aspartate + ATP → 4-Phospho-L-aspartate + ADP  (cytoplasm)
   Genes: 1214916.3.5736.peg

2. aspartate-semialdehyde dehydrogenase (ASAD), EC 1.2.1.11
   L-Aspartate 4-semialdehyde + NADP+ + phosphate ⇌ 4-Phospho-L-aspartate + H+ + NADPH  (cytoplasm)
   Genes: 1214916.3.3441_2.peg or 1214916.3.3442_2.peg or 1214916.3.4092_2.peg

3. Choline sulfate sulfohydrolase (CHOLSH), EC 3.1.6.6
   Choline sulfate + H2O → Choline + H+ + sulfate  (cytoplasm)
   Genes: B476_RS0100530 or WP_003097323.1

4. choline dehydrogenase (CHOLD), EC 1.1.1.-, 1.1.1.1
   Choline + NAD+ → betaine aldehyde + H+ + NADH  (cytoplasm)
   Genes: B476_RS0132775 or WP_003136284.1 or WP_003137963.1 or B476_RS0100930 or WP_019484370.1 or WP_019485216.1 or B476_RS0123975 or WP_003121899.1 or B476_RS0118065 or WP_009314468.1 or WP_003133856.1 or B476_RS0132470 or B476_RS0109235

5. betaine-aldehyde dehydrogenase (BETALDHx), EC 1.2.1.8
   betaine aldehyde + H2O + NAD+ → glycine betaine + 2 H+ + NADH  (cytoplasm)
   Genes: B476_RS0132770

6. betaine-aldehyde dehydrogenase (BETALDHy), EC 1.2.1.8
   betaine aldehyde + H2O + NADP+ → glycine betaine + 2 H+ + NADPH  (cytoplasm)
   Genes: B476_RS0132770

7. Creatine amidinohydrolase (CREADNH)
   creatine + H2O ⇌ Sarcosine + Urea  (cytoplasm)
   Genes: B476_RS0106445

8. sarcosine oxidase (SARCOX), EC 1.5.3.1
   H2O + O2 + Sarcosine → formaldehyde + Glycine + Hydrogen peroxide  (cytoplasm)
   Genes: B476_RS0101450 and B476_RS0132515

9. glycine-cleavage complex (GCCa), EC 1.4.4.2
   Glycine + H+ + Lipoylprotein → S-Aminomethyldihydrolipoylprotein + CO2  (cytoplasm)
   Genes: B476_RS0110125 or B476_RS0119100 or WP_019486262.1

10. glycine cleavage complex (GCCb), EC 2.1.2.10
   S-Aminomethyldihydrolipoylprotein + 5,6,7,8-Tetrahydrofolate → Dihydrolipolprotein + 5,10-Methylenetetrahydrofolate + Ammonium  (cytoplasm)
   Genes: ((B476_RS0105180 or B476_RS0110130 or B476_RS0119095) and (B476_RS0110135 or B476_RS0104785)) or B476_RS0101900 or WP_003086063.1

11. glycine-cleavage complex (GCCc), EC 1.8.1.4
   Dihydrolipolprotein + NAD+ → H+ + Lipoylprotein + NADH  (cytoplasm)
   Genes: WP_003101580.1 or B476_RS0117780 or ((B476_RS0110130 or B476_RS0119095 or B476_RS0105180) and (B476_RS0119100 or B476_RS0110125)) or (unknown gene and (B476_RS0119095 or B476_RS0110130 or B476_RS0105180) and unknown gene)

12. Glycine Hydroxymethyltransferase, Reversible (GHMT2r), EC 2.1.2.1
   L-serine + 5,6,7,8-Tetrahydrofolate ⇌ Glycine + H2O + 5,10-Methylenetetrahydrofolate  (cytoplasm)
   Genes: 1214916.3.287.peg or 1214916.3.4440.peg or 1214916.3.998.peg

13. Threonine Aldolase (THRAr), EC 4.1.2.5
   L-threonine ⇌ Acetaldehyde + Glycine  (cytoplasm)
   Genes: 1214916.3.5734.peg or 1214916.3.6201.peg

14. pro-D[c]:oxygen oxidoreductase (deaminating) (D_PROHOX), EC 1.4.3.3
   O2 + D-proline → 1-pyrroline-2-carboxylate + Hydrogen peroxide + H+  (cytoplasm)
   Genes: B476_RS0106835 or WP_019484701.1

15. glycerate dehydrogenase (GLYD), EC 1.1.1.29
   H+ + 3-hydroxypyruvate + NADH ⇌ D-glycerate + NAD+  (cytoplasm)
   Genes: B476_RS0109345 or B476_RS0109345 or B476_RS0115620 or WP_019485352.1 or B476_RS0109345

16. Glycerate dehydrogenase (NADP) (GLYDy), EC 1.1.1.79, 1.1.1.81
   H+ + 3-hydroxypyruvate + NADPH ⇌ D-glycerate + NADP+  (cytoplasm)
   Genes: B476_RS0109345 or B476_RS0109345

17. homoserine dehydrogenase (NADH) (HSDx), EC 1.1.1.3
   L-homoserine + NAD+ ⇌ L-Aspartate 4-semialdehyde + H+ + NADH  (cytoplasm)
   Genes: 1214916.3.4065.peg

18. homoserine dehydrogenase (NADPH) (HSDy), EC 1.1.1.3
   L-homoserine + NADP+ ⇌ L-Aspartate 4-semialdehyde + H+ + NADPH  (cytoplasm)
   Genes: 1214916.3.4065.peg

19. homoserine kinase (HSK), EC 2.7.1.39
   ATP + L-homoserine → ADP + H+ + O-phosphonato-L-homoserine(2-)  (cytoplasm)
   Genes: 1214916.3.1124_6.peg or 1214916.3.2365_6.peg

20. Threonine Synthase (THRS), EC 4.2.3.1
   H2O + O-phosphonato-L-homoserine(2-) → phosphate + L-threonine  (cytoplasm)
   Genes: 1214916.3.4064.peg

21. L-Threonine Deaminase (THRD_L), EC 4.3.1.19
   L-threonine → 2-Oxobutanoate + Ammonium  (cytoplasm)
   Genes: 1214916.3.2766_3.peg or 1214916.3.4528_2.peg or 1214916.3.5676_1.peg

22. O-carbamoyl-L-serine ammonia-lyase (decarboxylating; pyruvate-forming) (OCSERAL)
   H2O + H+ + O-Carbamoyl-L-serine ⇌ CO2 + 2 Ammonium + Pyruvate  (cytoplasm)
   Genes: WP_003125878.1 or WP_019486479.1

23. 3-Phospho-D-glycerateNAD+ 2-oxidoreductase (PGCDr), EC 1.1.1.95
   3-Phospho-D-glycerate + NAD+ ⇌ 3-phosphonatooxypyruvate(3-) + H+ + NADH  (cytoplasm)
   Genes: 1214916.3.14.peg or 1214916.3.2783.peg or 1214916.3.2989.peg

24. Phosphoserine Transaminase (PSERT), EC 2.6.1.52
   3-phosphonatooxypyruvate(3-) + L-glutamate → 2-Oxoglutarate + O-Phospho-L-serine  (cytoplasm)
   Genes: 1214916.3.5530_2.peg

25. Phosphoserine Phosphatase (L-Serine) (PSP_L), EC 3.1.3.3
   H2O + O-Phospho-L-serine → phosphate + L-serine  (cytoplasm)
   Genes: 1214916.3.1038_4.peg or 1214916.3.2418_4.peg or 1214916.3.2761_4.peg or 1214916.3.3459_4.peg or 1214916.3.4829_4.peg or 1214916.3.5174_4.peg or 1214916.3.756_4.peg

26. L-Serine hydro-lyase (adding homocysteine) (CYSTS2)
   Hydrogen sulfide + L-serine → L-cysteine + H2O  (cytoplasm)
   Genes: WP_003084562.1 or B476_RS0133170

27. d_Serine deaminase (SERD_D), EC 4.3.1.18
   D-serine → Ammonium + Pyruvate  (cytoplasm)
   Genes: B476_RS0105775 or WP_019484649.1